One carbon pool by folate in Staphylococcus aureus Bmb9393
Subsystem of 1321369.3 (emmamglass/PATHGENN), a genome-scale metabolic model of Staphylococcus aureus Bmb9393. It holds 13 reactions and 11 genes.
The model file names no subsystems; reactions are grouped by the subsystem or pathway that their identifiers have in BiGG, VMH, KEGG or MetaCyc, so a group may be only a fragment of its pathway.
Identifiers like rum:CK1_06990 are KEGG genes, often of other species, which seem to stand in for this genome's matching genes.

- 5-Formyltetrahydrofolate + ATP -> ADP + Phosphate + 5-10-Methenyltetrahydrofolate in the cytosol. 5-Formyltetrahydrofolate Cyclo-Ligase (EC 6.3.3.2), encoded by rum:CK1_06990 or lpil:LIP_0154 or sac:SACOL1607.
- N-Formyl-GAR + 2 H+ + Tetrahydrofolate <-> 5-10-Methenyltetrahydrofolate + GAR + H2O in the cytosol. N2-Formyl-N1-(5-phospho-D-ribosyl)glycinamide formyltransferase (EC 2.1.2.2), encoded by sac:SACOL1081.
- H+ + 10-Formyltetrahydrofolate <-> H2O + 5-10-Methenyltetrahydrofolate in the cytosol. Methenyltetrahydrofolate Cyclohydrolase (EC 3.5.4.9), encoded by sam:MW0946.
- NADPH + 5-10-Methenyltetrahydrofolate <-> NADP + 5-10-Methylenetetrahydrofolate in the cytosol. Methylenetetrahydrofolate Dehydrogenase (Nadp+) (EC 1.5.1.5), encoded by sam:MW0946.
- H+ + 5-Formyltetrahydrofolate -> H2O + 5-10-Methenyltetrahydrofolate in the cytosol. RXN-6321 (EC 2.1.2.10), encoded by suk:SAA6008_01506.
- L-Methionyl-tRNA + 10-Formyltetrahydrofolate <-> N-Formylmethionyl-tRNA + H+ + Tetrahydrofolate in the cytosol. 10-Formyltetrahydrofolate:L-methionyl-tRNA N-formyltransferase (EC 2.1.2.9), encoded by esi:Exig_1926 or sac:SACOL1228 or eat:EAT1b_2867.
- ATP + Formate + Tetrahydrofolate <-> ADP + Phosphate + 10-Formyltetrahydrofolate in the cytosol. Formate--Tetrahydrofolate Ligase (EC 6.3.4.3), encoded by saa:SAUSA300_1678.
- Folate + 2 NADPH + 2 H+ <-> 2 NADP + Tetrahydrofolate in the cytosol. 5,6,7,8-Tetrahydrofolate:Nadp+ Oxidoreductase (EC 1.5.1.3), encoded by saur:SABB_00087.
- NADP + Tetrahydrofolate <-> NADPH + H+ + Dihydrofolate in the cytosol. 5,6,7,8-tetrahydrofolate:NADP+ oxidoreductase (EC 1.5.1.3), encoded by saur:SABB_00087.
- Dihydrofolate + NAD <-> NADH + H+ + Folate in the cytosol. Dihydrofolate:NAD+ oxidoreductase (EC 1.5.1.3), encoded by saur:SABB_00087.
- 2 NAD + Tetrahydrofolate <-> 2 NADH + 2 H+ + Folate in the cytosol. 5,6,7,8-Tetrahydrofolate:NAD+ oxidoreductase (EC 1.5.1.3), encoded by saur:SABB_00087.
- NADP + Dihydrofolate <-> NADPH + H+ + Folate in the cytosol. Dihydrofolate:NADP+ oxidoreductase (EC 1.5.1.3), encoded by saur:SABB_00087.
- NADH + H+ + Dihydrofolate <-> NAD + Tetrahydrofolate in the cytosol. 5,6,7,8-Tetrahydrofolate:NAD+ oxidoreductase (EC 1.5.1.3), encoded by saur:SABB_00087.

Genes: esi:Exig_1926, sac:SACOL1228, eat:EAT1b_2867, sac:SACOL1081, rum:CK1_06990, lpil:LIP_0154, sac:SACOL1607, saa:SAUSA300_1678, saur:SABB_00087, suk:SAA6008_01506, sam:MW0946